Transport [vm, ce] in Saccharomyces cerevisiae S288C
Subsystem of The Consensus Genome-Scale Metabolic Model of Yeast (hongzhonglu/digital_cell_course), a genome-scale metabolic model of Saccharomyces cerevisiae S288C. It holds 8 reactions.

- 1-phosphatidyl-1D-myo-inositol 3,5-bisphosphate (1-16:0, 2-16:1) [vacuolar membrane] <=> 1-phosphatidyl-1D-myo-inositol 3,5-bisphosphate (1-16:0, 2-16:1) [cell envelope]. 1-phosphatidyl-1D-myo-inositol 3,5-bisphosphate (1-16:0, 2-16:1) transport, vacuolar membrane-cell envelope, no gene assigned.
- 1-phosphatidyl-1D-myo-inositol 3,5-bisphosphate (1-16:1, 2-16:1) [vacuolar membrane] <=> 1-phosphatidyl-1D-myo-inositol 3,5-bisphosphate (1-16:1, 2-16:1) [cell envelope]. 1-phosphatidyl-1D-myo-inositol 3,5-bisphosphate (1-16:1, 2-16:1) transport, vacuolar membrane-cell envelope, no gene assigned.
- 1-phosphatidyl-1D-myo-inositol 3,5-bisphosphate (1-18:0, 2-16:1) [vacuolar membrane] <=> 1-phosphatidyl-1D-myo-inositol 3,5-bisphosphate (1-18:0, 2-16:1) [cell envelope]. 1-phosphatidyl-1D-myo-inositol 3,5-bisphosphate (1-18:0, 2-16:1) transport, vacuolar membrane-cell envelope, no gene assigned.
- 1-phosphatidyl-1D-myo-inositol 3,5-bisphosphate (1-18:1, 2-16:1) [vacuolar membrane] <=> 1-phosphatidyl-1D-myo-inositol 3,5-bisphosphate (1-18:1, 2-16:1) [cell envelope]. 1-phosphatidyl-1D-myo-inositol 3,5-bisphosphate (1-18:1, 2-16:1) transport, vacuolar membrane-cell envelope, no gene assigned.
- 1-phosphatidyl-1D-myo-inositol 3,5-bisphosphate (1-16:0, 2-18:1) [vacuolar membrane] <=> 1-phosphatidyl-1D-myo-inositol 3,5-bisphosphate (1-16:0, 2-18:1) [cell envelope]. 1-phosphatidyl-1D-myo-inositol 3,5-bisphosphate (1-16:0, 2-18:1) transport, vacuolar membrane-cell envelope, no gene assigned.
- 1-phosphatidyl-1D-myo-inositol 3,5-bisphosphate (1-16:1, 2-18:1) [vacuolar membrane] <=> 1-phosphatidyl-1D-myo-inositol 3,5-bisphosphate (1-16:1, 2-18:1) [cell envelope]. 1-phosphatidyl-1D-myo-inositol 3,5-bisphosphate (1-16:1, 2-18:1) transport, vacuolar membrane-cell envelope, no gene assigned.
- 1-phosphatidyl-1D-myo-inositol 3,5-bisphosphate (1-18:0, 2-18:1) [vacuolar membrane] <=> 1-phosphatidyl-1D-myo-inositol 3,5-bisphosphate (1-18:0, 2-18:1) [cell envelope]. 1-phosphatidyl-1D-myo-inositol 3,5-bisphosphate (1-18:0, 2-18:1) transport, vacuolar membrane-cell envelope, no gene assigned.
- 1-phosphatidyl-1D-myo-inositol 3,5-bisphosphate (1-18:1, 2-18:1) [vacuolar membrane] <=> 1-phosphatidyl-1D-myo-inositol 3,5-bisphosphate (1-18:1, 2-18:1) [cell envelope]. 1-phosphatidyl-1D-myo-inositol 3,5-bisphosphate (1-18:1, 2-18:1) transport, vacuolar membrane-cell envelope, no gene assigned.